Pathway: 2-Oxocarboxylic acid metabolism - Planococcus liqunii
KEGG pathway pliq01210
Organism: Planococcus liqunii (Prokaryotes > Bacteria > Bacilli > Planococcus)
The steps and any description are KEGG's general ones. This genome's genes are matched to them by orthology.
Only part of this genome's gene assignments is listed here.
Class: Pathway map

Valine/isoleucine biosynthesis, pyruvate => valine / 2-oxobutanoate => isoleucine (module M00019, complete in this genome)
(1) Pyruvate => (S)-2-Acetolactate. (S)-2-Acetolactate + CO2 <=> 2 Pyruvate (R00226, EC 2.2.1.6). Catalysed by acetolactate synthase I/II/III large subunit: ilvB (QWY22_00635), QWY22_03340; acetolactate synthase I/III small subunit: ilvN (QWY22_00640).
(2) (S)-2-Acetolactate <=> 3-Hydroxy-3-methyl-2-oxobutanoic acid (R05071, EC 1.1.1.86). Catalysed by ketol-acid reductoisomerase: ilvC (QWY22_00645).
(3) 3-Hydroxy-3-methyl-2-oxobutanoic acid => (R)-2,3-Dihydroxy-3-methylbutanoate. (R)-2,3-Dihydroxy-3-methylbutanoate + NADP+ <=> 3-Hydroxy-3-methyl-2-oxobutanoic acid + NADPH + H+ (R04440, EC 1.1.1.86). Catalysed by ketol-acid reductoisomerase: ilvC.
Alternative to steps 2-3: (S)-2-Acetolactate => (R)-2,3-Dihydroxy-3-methylbutanoate. (R)-2,3-Dihydroxy-3-methylbutanoate + NADP+ <=> (S)-2-Acetolactate + NADPH + H+ (R04439, EC 1.1.1.86). Catalysed by ketol-acid reductoisomerase: ilvC.
(4) (R)-2,3-Dihydroxy-3-methylbutanoate => 3-Methyl-2-oxobutanoic acid. (R)-2,3-Dihydroxy-3-methylbutanoate <=> 3-Methyl-2-oxobutanoic acid + H2O (R04441, EC 4.2.1.9). Catalysed by dihydroxy-acid dehydratase: ilvD (QWY22_04950).
(5) 3-Methyl-2-oxobutanoic acid <=> L-Valine. L-Valine + 2-Oxoglutarate <=> 3-Methyl-2-oxobutanoic acid + L-Glutamate (R01214, EC 2.6.1.42). Catalysed by branched-chain amino acid aminotransferase: ilvE (QWY22_00630), QWY22_14905, QWY22_19030.
(6) New starting compound: 2-Oxobutanoate => (S)-2-Aceto-2-hydroxybutanoate. Pyruvate + 2-Oxobutanoate <=> (S)-2-Aceto-2-hydroxybutanoate + CO2 (R08648, EC 2.2.1.6). Catalysed by acetolactate synthase I/II/III large subunit: ilvB, QWY22_03340; acetolactate synthase I/III small subunit: ilvN.
(7) (S)-2-Aceto-2-hydroxybutanoate <=> (R)-3-Hydroxy-3-methyl-2-oxopentanoate (R05069, EC 1.1.1.86). Catalysed by ketol-acid reductoisomerase: ilvC.
(8) (R)-3-Hydroxy-3-methyl-2-oxopentanoate => (R)-2,3-Dihydroxy-3-methylpentanoate. (R)-2,3-Dihydroxy-3-methylpentanoate + NADP+ <=> (R)-3-Hydroxy-3-methyl-2-oxopentanoate + NADPH + H+ (R05068, EC 1.1.1.86). Catalysed by ketol-acid reductoisomerase: ilvC.
(9) (R)-2,3-Dihydroxy-3-methylpentanoate => (S)-3-Methyl-2-oxopentanoic acid. (R)-2,3-Dihydroxy-3-methylpentanoate <=> (S)-3-Methyl-2-oxopentanoic acid + H2O (R05070, EC 4.2.1.9). Catalysed by dihydroxy-acid dehydratase: ilvD.
(10) (S)-3-Methyl-2-oxopentanoic acid <=> L-Isoleucine. L-Isoleucine + 2-Oxoglutarate <=> (S)-3-Methyl-2-oxopentanoic acid + L-Glutamate (R02199, EC 2.6.1.42). Catalysed by branched-chain amino acid aminotransferase: ilvE, QWY22_14905, QWY22_19030.

Citrate cycle, first carbon oxidation, oxaloacetate => 2-oxoglutarate (module M00010, complete in this genome)
(1) Oxaloacetate + Acetyl-CoA => Citrate. Citrate + CoA <=> Acetyl-CoA + H2O + Oxaloacetate (R00351, EC 2.3.3.1, 2.3.3.5). Catalysed by citrate synthase: QWY22_00910; 2-methylcitrate synthase: citZ (QWY22_07335).
(2) Citrate => Isocitrate. Citrate <=> cis-Aconitate + H2O (R01325, EC 4.2.1.3). Catalysed by aconitate hydratase A / 2-methylisocitrate dehydratase: acnA (QWY22_08825). Then: Isocitrate <=> cis-Aconitate + H2O (R01900, EC 4.2.1.3). Catalysed by aconitate hydratase A / 2-methylisocitrate dehydratase: acnA. Alternatively: Citrate <=> Isocitrate (R01324, EC 4.2.1.3). Catalysed by aconitate hydratase A / 2-methylisocitrate dehydratase: acnA.
(3) Isocitrate => 2-Oxoglutarate. Isocitrate + NADP+ <=> Oxalosuccinate + NADPH + H+ (R01899, EC 1.1.1.42). Catalysed by isocitrate dehydrogenase: icd (QWY22_07340). Then: Oxalosuccinate <=> 2-Oxoglutarate + CO2 (R00268, EC 1.1.1.42). Catalysed by isocitrate dehydrogenase: icd. Alternatively: Isocitrate + NADP+ <=> 2-Oxoglutarate + CO2 + NADPH + H+ (R00267, EC 1.1.1.42). Catalysed by isocitrate dehydrogenase: icd.

Leucine biosynthesis, 2-oxoisovalerate => 2-oxoisocaproate (module M00432, complete in this genome)
(1) 3-Methyl-2-oxobutanoic acid + Acetyl-CoA => alpha-Isopropylmalate. alpha-Isopropylmalate + CoA <=> Acetyl-CoA + 3-Methyl-2-oxobutanoic acid + H2O (R01213, EC 2.3.3.13). Catalysed by 2-isopropylmalate synthase: QWY22_00650.
(2) alpha-Isopropylmalate => (2R,3S)-3-Isopropylmalate. alpha-Isopropylmalate <=> 2-Isopropylmaleate + H2O (R03968, EC 4.2.1.33). Catalysed by 3-isopropylmalate/(R)-2-methylmalate dehydratase large subunit: leuC (QWY22_00660); 3-isopropylmalate/(R)-2-methylmalate dehydratase small subunit: leuD (QWY22_00665). Then: (2R,3S)-3-Isopropylmalate <=> 2-Isopropylmaleate + H2O (R04001, EC 4.2.1.33). Catalysed by 3-isopropylmalate/(R)-2-methylmalate dehydratase large subunit: leuC; 3-isopropylmalate/(R)-2-methylmalate dehydratase small subunit: leuD.
(3) (2R,3S)-3-Isopropylmalate => 4-Methyl-2-oxopentanoate. (2R,3S)-3-Isopropylmalate + NAD+ <=> (2S)-2-Isopropyl-3-oxosuccinate + NADH + H+ (R04426, EC 1.1.1.85). Catalysed by 3-isopropylmalate dehydrogenase: leuB (QWY22_00655). Then: 4-Methyl-2-oxopentanoate + CO2 <=> (2S)-2-Isopropyl-3-oxosuccinate (R01652). Non-enzymatic.

Isoleucine biosynthesis, pyruvate => 2-oxobutanoate (module M00535, partly present)
(1) Pyruvate => (R)-2-Methylmalate. Reaction R07399.
(2) (R)-2-Methylmalate => 2-Methylmaleate. (R)-2-Methylmalate <=> 2-Methylmaleate + H2O (R03896, EC 4.2.1.35). Catalysed by 3-isopropylmalate/(R)-2-methylmalate dehydratase large subunit: leuC; 3-isopropylmalate/(R)-2-methylmalate dehydratase small subunit: leuD.
(3) 2-Methylmaleate => D-erythro-3-Methylmalate. 2-Methylmaleate + H2O <=> D-erythro-3-Methylmalate (R03898, EC 4.2.1.35). Catalysed by 3-isopropylmalate/(R)-2-methylmalate dehydratase large subunit: leuC; 3-isopropylmalate/(R)-2-methylmalate dehydratase small subunit: leuD.
(4) D-erythro-3-Methylmalate => 2-Oxobutanoate. 2-Oxobutanoate + CO2 + NADH + H+ <=> D-erythro-3-Methylmalate + NAD+ (R00994, EC 1.1.1.85). Catalysed by 3-isopropylmalate dehydrogenase: leuB.

Further reactions
L-Aspartate => 4-Phospho-L-aspartate. ATP + L-Aspartate <=> ADP + 4-Phospho-L-aspartate (R00480, EC 2.7.2.4). Catalysed by aspartate kinase: QWY22_07575, QWY22_14110.
4-Phospho-L-aspartate => L-Aspartate 4-semialdehyde. L-Aspartate 4-semialdehyde + Orthophosphate + NADP+ <=> 4-Phospho-L-aspartate + NADPH + H+ (R02291, EC 1.2.1.11). Catalysed by aspartate-semialdehyde dehydrogenase: QWY22_12530.
Links 2-Oxoglutarate + L-Phenylalanine and L-Glutamate + Phenylpyruvate. L-Phenylalanine + 2-Oxoglutarate <=> Phenylpyruvate + L-Glutamate (R00694, EC 2.6.1.1). Catalysed by aspartate aminotransferase: QWY22_11785.
Links 2-Oxoglutarate + L-Tyrosine and L-Glutamate + 3-(4-Hydroxyphenyl)pyruvate. L-Tyrosine + 2-Oxoglutarate <=> 3-(4-Hydroxyphenyl)pyruvate + L-Glutamate (R00734, EC 2.6.1.1). Catalysed by aspartate aminotransferase: QWY22_11785.
2-Oxoglutarate => Succinyl-CoA. 2-Oxoglutarate + CoA + NAD+ <=> Succinyl-CoA + CO2 + NADH + H+ (R08549, EC 1.2.1.105). Catalysed by 2-oxoglutarate dehydrogenase E1 component: QWY22_11390; dihydrolipoyl dehydrogenase: lpdA (QWY22_08640), lpdA (QWY22_12175), lpdA (QWY22_13300); 2-oxoglutarate dehydrogenase E2 component (dihydrolipoamide succinyltransferase): odhB (QWY22_11385).
2-Oxoadipate => Glutaryl-CoA. 2-Oxoadipate + CoA + NAD+ <=> Glutaryl-CoA + CO2 + NADH + H+ (R01933, EC 1.2.1.-). Catalysed by dihydrolipoyl dehydrogenase: lpdA; 2-oxoglutarate dehydrogenase E2 component (dihydrolipoamide succinyltransferase): odhB.
Pyruvate => Acetyl-CoA. Pyruvate + CoA + NAD+ <=> Acetyl-CoA + CO2 + NADH + H+ (R00209, EC 1.2.1.104). Catalysed by pyruvate dehydrogenase E1 component subunit alpha: pdhA (QWY22_13315); pyruvate dehydrogenase E1 component subunit beta: QWY22_13310; dihydrolipoyl dehydrogenase: lpdA; pyruvate dehydrogenase E2 component (dihydrolipoyllysine-residue acetyltransferase): QWY22_04710, QWY22_12180, QWY22_13305.
3-Methyl-2-oxobutanoic acid => 2-Methylpropanoyl-CoA. 3-Methyl-2-oxobutanoic acid + CoA + NAD+ <=> 2-Methylpropanoyl-CoA + CO2 + NADH + H+ (R01210, EC 1.2.1.25). Catalysed by 2-oxoisovalerate dehydrogenase E1 component subunit alpha: QWY22_08645; 2-oxoisovalerate dehydrogenase E1 component subunit beta: QWY22_08650; dihydrolipoyl dehydrogenase: lpdA; 2-oxoisovalerate dehydrogenase E2 component (dihydrolipoyl transacylase): QWY22_08655.
2-Oxobutanoate <=> (S)-2-Aminobutanoate. (S)-2-Aminobutanoate + 2-Oxoglutarate <=> 2-Oxobutanoate + L-Glutamate (R10991, EC 2.6.1.42). Catalysed by branched-chain amino acid aminotransferase: ilvE, QWY22_14905, QWY22_19030.
(S)-3-Methyl-2-oxopentanoic acid => (S)-2-Methylbutanoyl-CoA. (S)-3-Methyl-2-oxopentanoic acid + CoA + NAD+ <=> (S)-2-Methylbutanoyl-CoA + CO2 + NADH + H+ (R03171, EC 1.2.1.25). Catalysed by 2-oxoisovalerate dehydrogenase E1 component subunit alpha: QWY22_08645; 2-oxoisovalerate dehydrogenase E1 component subunit beta: QWY22_08650; dihydrolipoyl dehydrogenase: lpdA; 2-oxoisovalerate dehydrogenase E2 component (dihydrolipoyl transacylase): QWY22_08655.
Oxaloacetate <=> L-Aspartate. L-Aspartate + 2-Oxoglutarate <=> Oxaloacetate + L-Glutamate (R00355, EC 2.6.1.1). Catalysed by aspartate aminotransferase: QWY22_11785.
alpha-Isopropylmalate => (2R,3S)-3-Isopropylmalate. (2R,3S)-3-Isopropylmalate <=> alpha-Isopropylmalate (R10170, EC 4.2.1.33). Catalysed by 3-isopropylmalate/(R)-2-methylmalate dehydratase large subunit: leuC; 3-isopropylmalate/(R)-2-methylmalate dehydratase small subunit: leuD.
(2R,3S)-3-Isopropylmalate => 4-Methyl-2-oxopentanoate. (2R,3S)-3-Isopropylmalate + NAD+ <=> 4-Methyl-2-oxopentanoate + CO2 + NADH + H+ (R10052, EC 1.1.1.85). Catalysed by 3-isopropylmalate dehydrogenase: leuB.
4-Methyl-2-oxopentanoate <=> L-Leucine. L-Leucine + 2-Oxoglutarate <=> 4-Methyl-2-oxopentanoate + L-Glutamate (R01090, EC 2.6.1.42). Catalysed by branched-chain amino acid aminotransferase: ilvE, QWY22_14905, QWY22_19030.
4-Methyl-2-oxopentanoate => 3-Methylbutanoyl-CoA. 4-Methyl-2-oxopentanoate + CoA + NAD+ <=> 3-Methylbutanoyl-CoA + CO2 + NADH + H+ (R01651, EC 1.2.1.25). Catalysed by 2-oxoisovalerate dehydrogenase E1 component subunit alpha: QWY22_08645; 2-oxoisovalerate dehydrogenase E1 component subunit beta: QWY22_08650; dihydrolipoyl dehydrogenase: lpdA; 2-oxoisovalerate dehydrogenase E2 component (dihydrolipoyl transacylase): QWY22_08655.
2-(2'-Methylthio)ethylmalic acid <=> 3-(2'-Methylthio)ethylmalic acid (R08620, EC 4.2.1.170). Catalysed by 3-isopropylmalate/(R)-2-methylmalate dehydratase large subunit: leuC.
Links 2-Oxo-5-methylthiopentanoic acid and Homomethionine. 2-Oxo-5-methylthiopentanoic acid + L-Amino acid <=> Homomethionine + 2-Oxo acid (R08622, EC 2.6.1.-). Catalysed by branched-chain amino acid aminotransferase: ilvE, QWY22_14905, QWY22_19030.
2-(3'-Methylthio)propylmalic acid <=> 3-(3'-Methylthio)propylmalic acid (R08624, EC 4.2.1.170). Catalysed by 3-isopropylmalate/(R)-2-methylmalate dehydratase large subunit: leuC.
Links 2-Oxo-6-methylthiohexanoic acid and Dihomomethionine. 2-Oxo-6-methylthiohexanoic acid + L-Amino acid <=> Dihomomethionine + 2-Oxo acid (R08626, EC 2.6.1.-). Catalysed by branched-chain amino acid aminotransferase: ilvE, QWY22_14905, QWY22_19030.
2-(4'-Methylthio)butylmalic acid <=> 3-(4'-Methylthio)butylmalic acid (R08628, EC 4.2.1.170). Catalysed by 3-isopropylmalate/(R)-2-methylmalate dehydratase large subunit: leuC.
2-(5'-Methylthio)pentylmalic acid <=> 3-(5'-Methylthio)pentylmalic acid (R08634, EC 4.2.1.170). Catalysed by 3-isopropylmalate/(R)-2-methylmalate dehydratase large subunit: leuC.
2-(6'-Methylthio)hexylmalic acid <=> 3-(6'-Methylthio)hexylmalic acid (R08641, EC 4.2.1.170). Catalysed by 3-isopropylmalate/(R)-2-methylmalate dehydratase large subunit: leuC.
2-(7'-Methylthio)heptylmalic acid <=> 3-(7'-Methylthio)heptylmalic acid (R08645, EC 4.2.1.170). Catalysed by 3-isopropylmalate/(R)-2-methylmalate dehydratase large subunit: leuC.

Modules complete in this genome
Valine/isoleucine biosynthesis, pyruvate => valine / 2-oxobutanoate => isoleucine (M00019)
Citrate cycle, first carbon oxidation, oxaloacetate => 2-oxoglutarate (M00010)
Citrate cycle, second carbon oxidation, 2-oxoglutarate => oxaloacetate (M00011)
Leucine biosynthesis, 2-oxoisovalerate => 2-oxoisocaproate (M00432)
Pyruvate oxidation, pyruvate => acetyl-CoA (M00307)
